iIS312_Epimastigote (SBRG/bigg_models_data): genome-scale metabolic model of an organism or community that the file does not name
File iIS312_Epimastigote.json in the GitHub repository SBRG/bigg_models_data.

The model has 519 reactions, 606 metabolites and 312 genes. Metabolites by compartment: cytosol 265, mitochondria 150, glycosome 82, nucleus 33, endoplasmic_Reticulum 30, extracellular_space 29, extraorganism 17.

Subsystems (reactions, genes):
- *Purine Metabolism: 53, 45
- *Transport, Extracellular: 34, 0
- Glycolysis/Gluconeogenesis: 29, 30
- Exchange and demand reactions: 28, 0
- *Fatty Acid Biosynthesis: 24, 10
- *Glycerophospholipid metabolism: 23, 20
- Pentose Phosphate Pathway: 20, 15
- Transport, Mitochondrial: 20, 0
- Transport, Extracellular: 18, 1
- Exchange: 17, 0
- *Fatty Acid Degradation: 15, 10
- *Pyrimidine Metabolism: 15, 10
- *Transport, Mitochondrial: 15, 0
- Transport, Glycosomal: 14, 0
- *Transport, Nuclear: 14, 0
- *Transport, Peroxisomal: 12, 0
- Citric Acid Cycle: 10, 12
- *Other: 10, 5
- Pyruvate Metabolism: 9, 9
- *Glutamate Metabolism: 9, 8
- *Inositol Phosphate metabolism: 9, 18
- Oxidative Phosphorylation: 8, 20
- *Steroid Biosynthesis: 8, 8
- *Valine, leucine, and isoleucine degradation: 7, 8
- *Alanine and Aspartate Metabolism: 6, 8
- *Cysteine Metabolism: 6, 4
- *Glycine, serine and threonine metabolism: 6, 6
- *Transport, Endoplasmic Reticular: 6, 0
- *Aminosugars metabolism: 5, 5
- *Fructose and mannose metabolism: 5, 6
- *Sphingolipid Metabolism: 5, 10
- Proline Metabolism: 4, 2
- Other: 4, 7
- Glutamate metabolism: 4, 2
- *Arginine and Proline Metabolism: 4, 4
- *Galactose metabolism: 4, 5
- *Glutathione Metabolism: 4, 3
- *Methionine Metabolism: 4, 6
- *Valine, leucine, and isoleucine biosynthesis: 3, 3
- Glycine, Serine, and Threonine Metabolism: 2, 2
- Alanine and Aspartate Metabolism: 2, 2
- *Citrate Cycle (TCA): 2, 2
- *Fatty Acid Synthesis: 2, 3
- *Glycerolipid Metabolism: 2, 2
- *Nicotinate and Nicotinamide Metabolism: 2, 2
- *Phenylalanine, Tyrosine, Tryptophan biosynthesis: 2, 3
- *Pyruvate metabolism: 2, 1
- *Urea Cycle: 2, 2
- *Caprolactam Degradation: 1, 1
- *Histidine Metabolism: 1, 1
- *Lysine Biosynthesis: 1, 2
- *Nitrogen metabolism: 1, 1
- *Oxidative phosphorylation: 1, 3
- *Pentose and Glucuronate Interconversions: 1, 1
- *Pentose Phosphate Pathway: 1, 1
- *Streptomycin Biosynthesis: 1, 1
- *Tyrosine Metabolism: 1, 2
- Biomass: 1, 0

Biomass reaction Biomass_t_cruzi: 1.241 3-Phospho-D-glycerate + 2.097 Acetyl-CoA + 1.236 2-Oxoglutarate + 0.4281 ala DASH L c + 0.2557 L Arginine + 0.0932 L Asparagine + 0.1728 asp DASH L c + 35.115 ATP C10H12N5O13P3 + 0.0672 L Cysteine + 0.397 D-Erythrose 4-phosphate + 0.0565 Ergosterol + 0.428 Glyceraldehyde 3-phosphate + 0.712 g6p DASH B c + 0.1458 L Glutamine + 0.2134 glu DASH L c + 0.2297 Glycine + 0.1023 GMP + 33.475 H2O + 0.096 L Histidine + 0.106 L Isoleucine + 0.3271 L Leucine + 0.1184 L Lysine + 0.0804 L Methionine + 3.015 Nicotinamide adenine dinucleotide + 14.405 Nicotinamide adenine dinucleotide phosphate - reduced + 8.066 Ammonium + 1.785 Oxaloacetate + 0.642 Phosphoenolpyruvate + 0.1049 L Phenylalanine + 0.2059 pro DASH L c + 2.994 Pyruvate + 0.445 Alpha-D-Ribose 5-phosphate + 0.3193 L Serine + 0.2134 thr DASH L c + 0.0593 UMP + 0.255 L Valine => 35.115 ADP C10H12N5O10P2 + 2.852 CO2 + 2.097 Coenzyme A + 33.475 H+ + 3.015 Nicotinamide adenine dinucleotide - reduced + 14.405 Nicotinamide adenine dinucleotide phosphate + 33.475 Phosphate